One subsystem of blankName (saracardoso/Metabolic_Models), a genome-scale metabolic model of Homo sapiens: 572 reactions and 55 genes (part 2 of 4).

144. uptake of fluvastatin by enterocytes
   HCO3- [cytosol] + fluvastatin [extracellular] ⇌ HCO3- [extracellular] + fluvastatin [cytosol]
   Genes: SLCO2B1

145. uptake of pitavastatin by enterocytes
   HCO3- [cytosol] + pitavastatin [extracellular] ⇌ HCO3- [extracellular] + pitavastatin [cytosol]
   Genes: SLCO1A2 or SLCO2B1

146. uptake of pravastatin by enterocytes
   HCO3- [cytosol] + pravastatin [extracellular] ⇌ HCO3- [extracellular] + pravastatin [cytosol]
   Genes: SLCO2B1
   Evidence: PMID 12724351

147. isomerization of pravastatin to 3-alpha-iso-pravastatin in hepatocytes
   pravastatin → 3-alpha-iso-pravastatin  (cytosol)
   Evidence: PMID 9929499, 1680649, 11192473, 9804052 Closed in the default model.

148. efflux of 3-alpha-iso-pravastatin into bile
   ATP [cytosol] + H2O [cytosol] + 3-alpha-iso-pravastatin [cytosol] → ADP [cytosol] + H+ [cytosol] + Pi [cytosol] + 3-alpha-iso-pravastatin [extracellular]
   Genes: ABCC2 or ABCB11 or ABCG2
   Evidence: PMID 16714062, 17177112 Closed in the default model.

149. 3-alpha-iso-pravastatin exit into portal blood
   3-alpha-iso-pravastatin [cytosol] ⇌ 3-alpha-iso-pravastatin [extracellular]
   Evidence: PMID 11192473

150. isomerization of pravastatin to 6-epi-pravastatin in hepatocytes
   pravastatin → 6-epipravastatin  (cytosol)
   Evidence: PMID 9929499, 1680649, 11192473, 9804052 Closed in the default model.

151. efflux of 6-epipravastatin into bile
   ATP [cytosol] + H2O [cytosol] + 6-epipravastatin [cytosol] → ADP [cytosol] + H+ [cytosol] + Pi [cytosol] + 6-epipravastatin [extracellular]
   Genes: ABCC2 or ABCB11 or ABCG2
   Evidence: PMID 16714062, 17177112 Closed in the default model.

152. 6-epi-pravastatin exit into portal blood
   6-epipravastatin [cytosol] ⇌ 6-epipravastatin [extracellular]
   Evidence: PMID 11192473

153. pravastatin efflux into lumen for excretion into feces
   ATP [cytosol] + H2O [cytosol] + pravastatin [cytosol] → ADP [cytosol] + H+ [cytosol] + Pi [cytosol] + pravastatin [extracellular]
   Genes: ABCC2 or ABCG2
   Evidence: PMID 17177112
   Rhea 63909, 63908 Closed in the default model.

154. uptake of pravastatin by enterocytes via proton coupled mechanism
   H+ [extracellular] + pravastatin [extracellular] → H+ [cytosol] + pravastatin [cytosol]
   Evidence: PMID 11192473, 1680649, 11192473 Closed in the default model.

155. pravastatin exit into portal blood
   pravastatin [cytosol] → pravastatin [extracellular]
   Evidence: PMID 11192473 Closed in the default model.

156. PVSitr
   pravastatin [cytosol] ⇌ pravastatin [endoplasmic reticulum]

157. conversion of pravastatin to 3-alpha-5-beta-dihydroxy pravastatin in entercoytes, EC 1.14.13.-
   H+ + 2 NADPH + 2 O2 + pravastatin → 2 H2O + 2 NADP+ + 3'-alpha,5'beta-dihydroxy-pravastatin / 3'-alpha5'beta6'beta-trihydroxy pravastatin  (endoplasmic reticulum)
   Genes: CYP3A4
   Evidence: PMID 9929499, 1680649, 9804052, 11192473 Closed in the default model.

158. 35DHPVSitr
   3'-alpha,5'beta-dihydroxy-pravastatin / 3'-alpha5'beta6'beta-trihydroxy pravastatin [endoplasmic reticulum] → 3'-alpha,5'beta-dihydroxy-pravastatin / 3'-alpha5'beta6'beta-trihydroxy pravastatin [cytosol] Closed in the default model.

159. 3-alpha-5-beta-dihydroxy pravastatin exit into portal blood
   3'-alpha,5'beta-dihydroxy-pravastatin / 3'-alpha5'beta6'beta-trihydroxy pravastatin [cytosol] ⇌ 3'-alpha,5'beta-dihydroxy-pravastatin / 3'-alpha5'beta6'beta-trihydroxy pravastatin [extracellular]
   Evidence: PMID 11192473

160. oxidation of pravastatin to 3-hydroxy pravastatin in hepatocytes, EC 1.14.13.-, 1.14.13.30
   H+ + NADPH + O2 + pravastatin → H2O + NADP+ + 3'-S-hydroxy-pravastatin  (endoplasmic reticulum)
   Genes: CYP3A4 or CYP4F2 or CYP4F3
   Evidence: PMID 9929499, 1680649, 9804052, 11192473 Closed in the default model.

161. 3HPVSitr
   3'-S-hydroxy-pravastatin [endoplasmic reticulum] → 3'-S-hydroxy-pravastatin [cytosol] Closed in the default model.

162. efflux of 3-S-hydroxy-pravastatin into bile
   ATP [cytosol] + H2O [cytosol] + 3'-S-hydroxy-pravastatin [cytosol] → ADP [cytosol] + H+ [cytosol] + Pi [cytosol] + 3'-S-hydroxy-pravastatin [extracellular]
   Genes: ABCC2 or ABCB11 or ABCG2
   Evidence: PMID 16714062, 17177112 Closed in the default model.

163. 3-hydroxy pravastatin exit into portal blood
   3'-S-hydroxy-pravastatin [cytosol] → 3'-S-hydroxy-pravastatin [extracellular]
   Evidence: PMID 11192473 Closed in the default model.

164. 3HPVSCOAhc
   ATP + CoA + 3'-S-hydroxy-pravastatin → AMP + PPi + 3'-S-hydroxy-pravastatin-CoA  (cytosol)

165. 3HPVSCOAitm
   3'-S-hydroxy-pravastatin-CoA [mitochondria] ⇌ 3'-S-hydroxy-pravastatin-CoA [cytosol]

166. 3HPVSCOAitx
   3'-S-hydroxy-pravastatin-CoA [cytosol] ⇌ 3'-S-hydroxy-pravastatin-CoA [peroxisome]

167. beta oxidation of 3-S-hydroxy-pravastatin-CoA to tetranor-CoA in hepatocytes, peroxisomes, EC 1.3.3.6, 4.2.1.17, 1.1.1.35, 2.3.1.16
   2 CoA + 2 H2O + 2 NAD+ + O2 + 3'-S-hydroxy-pravastatin-CoA → 2 acetyl-CoA + 2 H+ + 2 H2O2 + 2 NADH + 3'-S-hydroxy-pravastatin-tetranor-CoA  (peroxisome)
   Genes: ACAA1 or EHHADH or HSD17B4 or ACOX1
   Evidence: PMID 1680649

168. oxidation of pravastatin to desacyl pravastatin in hepatocytes, EC 1.14.13.-
   6 H+ + NADPH + 5 SAH + pravastatin → 2 H2O + NADP+ + 5 SAM + desacyl dehydro-pravastatin  (endoplasmic reticulum)
   Genes: CYP3A4
   Evidence: PMID 9929499, 1680649, 9804052, 11192474

169. DSPVSitr
   desacyl dehydro-pravastatin [endoplasmic reticulum] ⇌ desacyl dehydro-pravastatin [cytosol]

170. efflux of desacyl dehydro-pravastatin into bile
   ATP [cytosol] + H2O [cytosol] + desacyl dehydro-pravastatin [cytosol] → ADP [cytosol] + H+ [cytosol] + Pi [cytosol] + desacyl dehydro-pravastatin [extracellular]
   Genes: ABCC2 or ABCB11 or ABCG2
   Evidence: PMID 16714062, 17177112 Closed in the default model.

171. exit of desacyl dehydro-pravastatin into hepatic vein
   desacyl dehydro-pravastatin [cytosol] ⇌ desacyl dehydro-pravastatin [extracellular]
   Evidence: PMID 1680649, 11192473, 9804052, 16714062, 18563955

172. glucuronidation of pravastatin in hepatocytes
   UDP-glucuronate + pravastatin → H+ + UDP + pravastatin glucuronide  (endoplasmic reticulum)
   Evidence: PMID 1680649, 11950779 Closed in the default model.

173. PVSGLUCitr
   pravastatin glucuronide [endoplasmic reticulum] → pravastatin glucuronide [cytosol] Closed in the default model.

174. efflux of pravastatin glucuronide into bile
   ATP [cytosol] + H2O [cytosol] + pravastatin glucuronide [cytosol] → ADP [cytosol] + H+ [cytosol] + Pi [cytosol] + pravastatin glucuronide [extracellular]
   Genes: ABCC2 or ABCB11 or ABCG2
   Evidence: PMID 16714062, 17177112 Closed in the default model.

175. exit of pravastatin glucuronide into hepatic vein
   pravastatin glucuronide [cytosol] → pravastatin glucuronide [extracellular]
   Evidence: PMID 1680649, 11192473, 9804052, 16714062, 18563955 Closed in the default model.

176. formation of triol metabolite of pravastatin in hepatocytes, EC 1.14.13.-
   2 H+ + 2 NADPH + 2 O2 + pravastatin → H2O2 + 2 NADP+ + triol metabolite of pravastatin  (endoplasmic reticulum)
   Genes: CYP3A4
   Evidence: PMID 9929499, 1680649, 9804052, 11192474 Closed in the default model.

177. oxidation of triol metabolite to 3-keto-5,6,-dihydroxy-pravastatin in hepatocytes, EC 1.14.13.-
   H+ + NADPH + O2 + triol metabolite of pravastatin → 2 H2O + NADP+ + 3-keto-5,6,-dihydroxy-pravastatin  (endoplasmic reticulum)
   Genes: CYP3A4
   Evidence: PMID 9929499, 1680649, 9804052, 11192474 Closed in the default model.

178. 56DHPVSitr
   3-keto-5,6,-dihydroxy-pravastatin [endoplasmic reticulum] → 3-keto-5,6,-dihydroxy-pravastatin [cytosol] Closed in the default model.

179. efflux of 3-keto-5,6,-dihydroxy-pravastatin into bile
   ATP [cytosol] + H2O [cytosol] + 3-keto-5,6,-dihydroxy-pravastatin [cytosol] → ADP [cytosol] + H+ [cytosol] + Pi [cytosol] + 3-keto-5,6,-dihydroxy-pravastatin [extracellular]
   Genes: ABCC2 or ABCB11 or ABCG2
   Evidence: PMID 16714062, 17177112 Closed in the default model.

180. exit of 3-keto-5,6,-dihydroxy-pravastatin into hepatic vein
   3-keto-5,6,-dihydroxy-pravastatin [cytosol] → 3-keto-5,6,-dihydroxy-pravastatin [extracellular]
   Evidence: PMID 1680649, 11192473, 9804052, 16714062, 18563955 Closed in the default model.

181. TRIPVSitr
   triol metabolite of pravastatin [endoplasmic reticulum] → triol metabolite of pravastatin [cytosol] Closed in the default model.

182. efflux of triol metabolite of pravastatin into bile
   ATP [cytosol] + H2O [cytosol] + triol metabolite of pravastatin [cytosol] → ADP [cytosol] + H+ [cytosol] + Pi [cytosol] + triol metabolite of pravastatin [extracellular]
   Genes: ABCC2 or ABCB11 or ABCG2
   Evidence: PMID 16714062, 17177112 Closed in the default model.

183. exit of triol metabolite of pravastatin into hepatic vein
   triol metabolite of pravastatin [cytosol] → triol metabolite of pravastatin [extracellular]
   Evidence: PMID 1680649, 11192473, 9804052, 16714062, 18563955 Closed in the default model.

184. efflux of pitavastatin by BCRP from the enterocytes into lumen
   ATP [cytosol] + H2O [cytosol] + pitavastatin [cytosol] → ADP [cytosol] + H+ [cytosol] + Pi [cytosol] + pitavastatin [extracellular]
   Genes: ABCG2

185. efflux of pitavastatin from enterocytes into portal blood
   pitavastatin [cytosol] → pitavastatin [extracellular]
   Evidence: PMID 17721009, 17657716, 17086094 Closed in the default model.

186. PTVSTitr
   pitavastatin [cytosol] → pitavastatin [endoplasmic reticulum] Closed in the default model.

187. glucuronidation of pitavastatin in hepatocytes, EC 2.4.1.17
   2 UDP-glucuronate + pitavastatin → 2 UDP + pitavastatin-glucuronide  (endoplasmic reticulum)
   Genes: UGT1A6 or UGT2B7 or UGT1A1 or UGT1A3 or UGT1A4
   Evidence: PMID 12519692, 15801541, 11950779 Closed in the default model.

188. spontaneous conversion of glucuronide to lactone form of pitavastatin in hepatocytes
   pitavastatin-glucuronide → 2 glucuronate + pitavastatin-lactone  (endoplasmic reticulum)
   Evidence: PMID 12519692, 15801541, 11950779 Closed in the default model.

189. hydrolysis of latone to free acid form of pitavastatin in hepatocytes, EC 3.1.1.2
   2 H2O + pitavastatin-lactone → 2 H+ + pitavastatin  (endoplasmic reticulum)
   Genes: PON3
   Evidence: PMID 12519692, 15801541, 11950779

190. oxidation of pitavastatin to pitavastatin-M13 in hepatocytes, EC 1.14.13.-, 1.14.14.1
   H+ + NADPH + 2 O2 + pitavastatin → H2O2 + NADP+ + pitavastatin-M13  (endoplasmic reticulum)
   Genes: CYP2C9 or CYP2C8
   Evidence: PMID 12519692, 10077432 Closed in the default model.

191. PTVSTM13itr
   pitavastatin-M13 [endoplasmic reticulum] → pitavastatin-M13 [cytosol] Closed in the default model.

192. PTVSTM13te
   pitavastatin-M13 [cytosol] → pitavastatin-M13 [extracellular] Closed in the default model.

193. oxidation of pitavastatin to pitavastatin-M3 in hepatocytes, EC 1.14.13.-
   O2 + pitavastatin → 2 H2O + pitavastatin-M3  (endoplasmic reticulum)
   Genes: CYP3A4
   Evidence: PMID 12519692, 10077432

194. PTVSTM3itr
   pitavastatin-M3 [cytosol] ⇌ pitavastatin-M3 [endoplasmic reticulum]

195. PTVSTLACitr
   pitavastatin-lactone [endoplasmic reticulum] ⇌ pitavastatin-lactone [cytosol]

196. exit of pravastatin-lactone into hepatic vein
   pitavastatin-lactone [cytosol] ⇌ pitavastatin-lactone [extracellular]
   Evidence: PMID 12519692, 22356292

197. efflux of fluvastatin into bile for excretion into faeces
   ATP [cytosol] + H2O [cytosol] + fluvastatin [cytosol] → ADP [cytosol] + H+ [cytosol] + Pi [cytosol] + fluvastatin [extracellular] Closed in the default model.

198. efflux of fluvastatin from enterocytes into portal blood
   fluvastatin [cytosol] → fluvastatin [extracellular]
   Evidence: PMID 11368292 Closed in the default model.

199. threo isomer formation of fluvastatin
   fluvastatin → threo-isomer of fluvastain  (cytosol)
   Evidence: PMID 8104114 Closed in the default model.

200. exit of threo-isomer of fluvastain into hepatic vein for excretion in urine
   threo-isomer of fluvastain [cytosol] → threo-isomer of fluvastain [extracellular]
   Evidence: PMID 8104114, 11368292 Closed in the default model.

201. FVSitx
   fluvastatin [cytosol] ⇌ fluvastatin [peroxisome]

202. formation of deoxy-fluvastatin-dinor, EC 1.3.3.6, 4.2.1.17, 1.1.1.35, 2.3.1.16
   CoA + H2O + NAD+ + fluvastatin → acetyl-CoA + H+ + H2O2 + NADH + deoxy-fluvastatin-dinor  (peroxisome)
   Genes: ACAA1 or EHHADH or HSD17B4 or ACOX1
   Evidence: PMID 9804052, 8104114

203. DEOXFVSitx
   deoxy-fluvastatin-dinor [cytosol] ⇌ deoxy-fluvastatin-dinor [peroxisome]

204. FVSCOAhc
   ATP + CoA + fluvastatin → AMP + PPi + fluvastatin-CoA form  (cytosol) Closed in the default model.

205. FVSCOAitx
   fluvastatin-CoA form [cytosol] → fluvastatin-CoA form [peroxisome] Closed in the default model.

206. beta oxidation (4 cycles) & CYP oxidation of fluvastatin-CoA to des-isoproylpropionic-acid-fluvastatin-CoA in hepatocytes, EC 1.3.3.6, 4.2.1.17, 1.1.1.35, 2.3.1.16, 1.14.13.-
   4 CoA + 2 H2O + 4 NAD+ + NADPH + 2 O2 + fluvastatin-CoA form → 4 acetyl-CoA + 3 H+ + 2 H2O2 + 4 NADH + NADP+ + des-isoproylpropionic-acid-fluvastatin-CoA  (peroxisome)
   Genes: ACAA1 or EHHADH or HSD17B4 or CYP2C9 or ACOX1
   Evidence: PMID 9804052, 8104114 Closed in the default model.

207. PROFVSCOAitx
   des-isoproylpropionic-acid-fluvastatin-CoA [peroxisome] → des-isoproylpropionic-acid-fluvastatin-CoA [cytosol] Closed in the default model.

208. thioesterase/ hydrolase for release of des-isoproylpropionic-acid-fluvastatin in hepatocytes
   H2O + 2 SAM + des-isoproylpropionic-acid-fluvastatin-CoA → CoA + 2 H+ + 2 SAH + des-isoproylpropionic-acid-fluvastatin  (cytosol)
   Evidence: PMID 9804052, 8104114 Closed in the default model.

209. exit of des-isoproylpropionic-acid-fluvastatin into hepatic vein
   des-isoproylpropionic-acid-fluvastatin [cytosol] → des-isoproylpropionic-acid-fluvastatin [extracellular]
   Evidence: PMID 8104114, 11368292 Closed in the default model.

210. FVSitr
   fluvastatin [cytosol] → fluvastatin [endoplasmic reticulum] Closed in the default model.

211. oxidation of fluvastatin to 5-hydroxy-fluvastatin in hepatocytes, EC 1.14.13.-, 1.14.14.1
   H+ + NADPH + O2 + fluvastatin → H2O + NADP+ + 5-hydroxy-fluvastatin  (endoplasmic reticulum)
   Genes: CYP2D6 or CYP2C9 or CYP2C8 or CYP3A4
   Evidence: PMID 10064574, 11368292, 8104114, 9804052 Closed in the default model.

212. glucuronidation of 5-hydroxy-fluvastatin
   UDP-glucuronate + 5-hydroxy-fluvastatin → H+ + UDP + 5-hydroxy-fluvastatin-glucuronide  (endoplasmic reticulum)
   Evidence: PMID 8104114 Closed in the default model.

213. glucuronidation of 6-hydroxy-fluvastatin
   UDP-glucuronate + 5-hydroxy-fluvastatin → H+ + UDP + 6-hydroxy-fluvastatin-glucuronide  (endoplasmic reticulum)
   Evidence: PMID 8104114 Closed in the default model.

214. 5OHFVSitr
   5-hydroxy-fluvastatin [endoplasmic reticulum] → 5-hydroxy-fluvastatin [cytosol] Closed in the default model.

215. efflux of 5-hydroxy-fluvastatin into bile for excretion into faeces
   ATP [cytosol] + H2O [cytosol] + 5-hydroxy-fluvastatin [cytosol] → ADP [cytosol] + H+ [cytosol] + Pi [cytosol] + 5-hydroxy-fluvastatin [extracellular] Closed in the default model.

216. oxidation of fluvastatin to 6-hydroxy-fluvastatin in hepatocytes, EC 1.14.13.-
   H+ + NADPH + O2 + fluvastatin → H2O + NADP+ + 6-hydroxy-fluvastatin  (endoplasmic reticulum)
   Genes: CYP2C9
   Evidence: PMID 10064574, 11368292, 8104114, 9804052 Closed in the default model.

217. oxidation of fluvastatin to N-desisopropyl-fluvastatin in hepatocytes, EC 1.14.13.-
   4 H+ + NADPH + O2 + 3 SAH + fluvastatin → H2O2 + NADP+ + 3 SAM + N-desisopropyl-fluvastatin  (endoplasmic reticulum)
   Genes: CYP2C9
   Evidence: PMID 10064574, 11368292, 8104114, 9804052 Closed in the default model.

218. glucuronidation of fluvastatin
   UDP-glucuronate + fluvastatin → H+ + UDP + fluvstatin-glucuronide  (endoplasmic reticulum)
   Evidence: PMID 15801541, 11950779, 8104114 Closed in the default model.

219. spontaneous conversion of glucuronide to trans-lactone-fluvastatin in hepatocytes
   fluvstatin-glucuronide → glucuronate + trans-lactone-fluvastatin  (endoplasmic reticulum)
   Evidence: PMID 15801541, 11950779, 8104114 Closed in the default model.

220. hydrolysis of lactone to fluvastatin in hepatocytes
   H2O + trans-lactone-fluvastatin → fluvastatin  (endoplasmic reticulum)
   Evidence: PMID 15801541, 11950779, 8104114 Closed in the default model.

221. TLACFVSitr
   trans-lactone-fluvastatin [endoplasmic reticulum] → trans-lactone-fluvastatin [cytosol] Closed in the default model.

222. exit of trans-lactone-fluvastatin into hepatic vein for excretion in urine
   trans-lactone-fluvastatin [cytosol] → trans-lactone-fluvastatin [extracellular]
   Evidence: PMID 8104114, 11368292 Closed in the default model.

223. conversion of lactone to acid form of atorvastatin in hepatocytes, EC 3.1.1.2
   H2O + atorvastatin-lactone → H+ + atorvastatin-acid  (cytosol)
   Genes: PON3
   Evidence: PMID 11038166, 14531725, 11950779

224. efflux of atorvastatin acid by P-gp from the enterocytes into lumen, EC 3.6.3.44
   ATP [cytosol] + H2O [cytosol] + atorvastatin-acid [cytosol] → ADP [cytosol] + H+ [cytosol] + Pi [cytosol] + atorvastatin-acid [extracellular]
   Genes: ABCB1
   Evidence: PMID 10751037, 15616150

225. uptake of atorvastatin by enterocytes by MCT1
   H+ [extracellular] + atorvastatin-acid [extracellular] → H+ [cytosol] + atorvastatin-acid [cytosol]
   Genes: SLC16A1
   Evidence: PMID 10751037, 14695265, 9639576 Closed in the default model.

226. lactonization of atorvastatin in hepatocytes
   ATP + atorvastatin-acid → AMP + PPi + atorvastatin-lactone  (cytosol)
   Evidence: PMID 11038166, 14531725, 11950779 Closed in the default model.

227. efflux of atorvastatin lactone by P-gp from the enterocytes into lumen, EC 3.6.3.44
   ATP [cytosol] + H2O [cytosol] + atorvastatin-lactone [cytosol] → ADP [cytosol] + H+ [cytosol] + Pi [cytosol] + atorvastatin-lactone [extracellular]
   Genes: ABCB1
   Evidence: PMID 15616150

228. passive diffusion of atorvastatin lactone into hepatocytes
   atorvastatin-lactone [extracellular] → atorvastatin-lactone [cytosol]
   Evidence: PMID 21710988, 14531725 Closed in the default model.

229. ATVLACitr
   atorvastatin-lactone [cytosol] ⇌ atorvastatin-lactone [endoplasmic reticulum]

230. oxidation of atorvastatin lactone to 2-hydroxy-atorvastatin-lactone in hepatocytes, EC 1.14.13.-, 1.14.14.1
   H+ + NADPH + O2 + atorvastatin-lactone → H2O + NADP+ + 2-hydroxy-atorvastatin-lactone / ortho-hydroxy-atorvastatin lactone  (endoplasmic reticulum)
   Genes: CYP3A5 or CYP3A4
   Evidence: PMID 14531725, 9804052, 12036392, 15998357, 16388406, 18720283

231. glucuronidation of 2-hydroxy-atorvastatin-lactone in hepatocytes, EC 2.4.1.17
   UDP-glucuronate + 2-hydroxy-atorvastatin-lactone / ortho-hydroxy-atorvastatin lactone → H+ + UDP + 2-hydroxy-atorvastatin-lactone-glucuronide  (endoplasmic reticulum)
   Genes: UGT1A3 or UGT1A4
   Evidence: PMID 17470524, 16258024

232. 2HATVLACGLUCitr
   2-hydroxy-atorvastatin-lactone-glucuronide [endoplasmic reticulum] ⇌ 2-hydroxy-atorvastatin-lactone-glucuronide [cytosol]

233. efflux of 2-hydroxy-atorvastatin-lactone-glucuronide into bile
   ATP [cytosol] + H2O [cytosol] + 2-hydroxy-atorvastatin-lactone-glucuronide [cytosol] → ADP [cytosol] + H+ [cytosol] + Pi [cytosol] + 2-hydroxy-atorvastatin-lactone-glucuronide [extracellular]
   Genes: ABCC2 or ABCB1
   Evidence: PMID 17470524, 16258024

234. oxidation of atorvastatin lactone to 4-hydroxy-atorvastatin-lactone in hepatocytes, EC 1.14.13.-, 1.14.14.1
   H+ + NADPH + O2 + atorvastatin-lactone → H2O + NADP+ + 4-hydroxy-atorvastatin-lactone / para-hydroxy-atorvastatin lactone  (endoplasmic reticulum)
   Genes: CYP3A5 or CYP3A4
   Evidence: PMID 14531725, 9804052, 12036392, 15998357, 16388406, 18720283

235. 4HATVLACitr
   4-hydroxy-atorvastatin-lactone / para-hydroxy-atorvastatin lactone [endoplasmic reticulum] ⇌ 4-hydroxy-atorvastatin-lactone / para-hydroxy-atorvastatin lactone [cytosol]

236. conversion of 4-hydroxy-atorvastatin-lactone to its acid form in hepatocytes, EC 3.1.1.2
   H2O + 4-hydroxy-atorvastatin-lactone / para-hydroxy-atorvastatin lactone → H+ + 4-hydroxy-atorvastatin-acid / para-hydroxy-atorvastatin acid  (cytosol)
   Genes: PON3
   Evidence: PMID 11038166, 14531725, 11950779

237. efflux of 4-hydroxy-atorvastatin-acid into bile
   ATP [cytosol] + H2O [cytosol] + 4-hydroxy-atorvastatin-acid / para-hydroxy-atorvastatin acid [cytosol] → ADP [cytosol] + H+ [cytosol] + Pi [cytosol] + 4-hydroxy-atorvastatin-acid / para-hydroxy-atorvastatin acid [extracellular]
   Genes: ABCC2 or ABCB1
   Evidence: PMID 17470524, 16258024 Closed in the default model.

238. efflux of 4-hydroxy-atorvastatin-acid into portal blood
   4-hydroxy-atorvastatin-acid / para-hydroxy-atorvastatin acid [cytosol] → 4-hydroxy-atorvastatin-acid / para-hydroxy-atorvastatin acid [extracellular]
   Evidence: PMID 14531725, 9804052, 12036392, 18720283 Closed in the default model.

239. conversion of 4-hydroxy-atorvastatin-lactone to its acid form in hepatocytes
   ATP + 4-hydroxy-atorvastatin-acid / para-hydroxy-atorvastatin acid → AMP + PPi + 4-hydroxy-atorvastatin-lactone / para-hydroxy-atorvastatin lactone  (cytosol)
   Evidence: PMID 11038166, 14531725, 11950779 Closed in the default model.

240. efflux of 4-hydroxy-atorvastatin-lactone into bile
   ATP [cytosol] + H2O [cytosol] + 4-hydroxy-atorvastatin-lactone / para-hydroxy-atorvastatin lactone [cytosol] → ADP [cytosol] + H+ [cytosol] + Pi [cytosol] + 4-hydroxy-atorvastatin-lactone / para-hydroxy-atorvastatin lactone [extracellular]
   Genes: ABCC2 or ABCB1
   Evidence: PMID 17470524, 16258024 Closed in the default model.

241. efflux of 4-hydroxy-atorvastatin-lactone into portal blood
   4-hydroxy-atorvastatin-lactone / para-hydroxy-atorvastatin lactone [cytosol] ⇌ 4-hydroxy-atorvastatin-lactone / para-hydroxy-atorvastatin lactone [extracellular]
   Evidence: PMID 14531725, 9804052, 12036392, 18720283

242. 4HATVACIDitr
   4-hydroxy-atorvastatin-acid / para-hydroxy-atorvastatin acid [endoplasmic reticulum] ⇌ 4-hydroxy-atorvastatin-acid / para-hydroxy-atorvastatin acid [cytosol]

243. glucuronidation of atorvastatin lactone to atorvastain lactone ether glucuronide (G3) in hepatocytes, EC 2.4.1.17
   UDP-glucuronate + atorvastatin-lactone → H+ + UDP + atorvastatin-lactone-ether-glucuronide / G3  (endoplasmic reticulum)
   Genes: UGT2B7 or UGT1A1 or UGT1A8 or UGT1A3 or UGT1A4
   Evidence: PMID 17470524 Closed in the default model.

244. spontaneous conversion of atorvastain lactone ether glucuronide (G3) to atorvastatin-lactone in hepatocytes
   H2O + atorvastatin-lactone-ether-glucuronide / G3 → glucuronate + atorvastatin-lactone  (endoplasmic reticulum)
   Evidence: PMID 17470524 Closed in the default model.

245. ATVACIDitr
   atorvastatin-acid [cytosol] ⇌ atorvastatin-acid [endoplasmic reticulum]

246. oxidation of atorvastatin acid to 2-hydroxy-atorvastatin-acid in hepatocytes, EC 1.14.13.-, 1.14.14.1
   H+ + NADPH + O2 + atorvastatin-acid → H2O + NADP+ + 2-hydroxy-atorvastatin-acid / ortho-hydroxy-atorvastatin acid  (endoplasmic reticulum)
   Genes: CYP3A5 or CYP2C8 or CYP3A4
   Evidence: PMID 14531725, 9804052, 12036392, 15998357, 16388406, 18720283

247. glucuronidation of 2-hydroxy-atorvastatin-acid in hepatocytes, EC 2.4.1.17
   UDP-glucuronate + 2-hydroxy-atorvastatin-acid / ortho-hydroxy-atorvastatin acid → UDP + 2-hydroxy-atorvastatin-acyl-glucuronide  (endoplasmic reticulum)
   Genes: UGT1A3 or UGT1A4
   Evidence: PMID 17470524, 16258024 Closed in the default model.

248. 2HATVACIDGLUCitr
   2-hydroxy-atorvastatin-acyl-glucuronide [endoplasmic reticulum] → 2-hydroxy-atorvastatin-acyl-glucuronide [cytosol] Closed in the default model.

249. efflux of 2-hydroxy-atorvastatin-acyl-glucuronide into bile
   ATP [cytosol] + H2O [cytosol] + 2-hydroxy-atorvastatin-acyl-glucuronide [cytosol] → ADP [cytosol] + H+ [cytosol] + Pi [cytosol] + 2-hydroxy-atorvastatin-acyl-glucuronide [extracellular]
   Genes: ABCC2 or ABCB1
   Evidence: PMID 17470524, 16258024 Closed in the default model.

250. 2HATVACIDitr
   2-hydroxy-atorvastatin-acid / ortho-hydroxy-atorvastatin acid [endoplasmic reticulum] ⇌ 2-hydroxy-atorvastatin-acid / ortho-hydroxy-atorvastatin acid [cytosol]

251. conversion of 2-hydroxy-atorvastatin-acid to its lactone form in hepatocytes
   ATP + 2-hydroxy-atorvastatin-acid / ortho-hydroxy-atorvastatin acid → AMP + PPi + 2-hydroxy-atorvastatin-lactone / ortho-hydroxy-atorvastatin lactone  (cytosol)
   Evidence: PMID 11038166, 14531725, 11950779 Closed in the default model.

252. conversion of 2-hydroxy-atorvastatin-lactone to its acid form in hepatocytes, EC 3.1.1.2
   H2O + 2-hydroxy-atorvastatin-lactone / ortho-hydroxy-atorvastatin lactone → H+ + 2-hydroxy-atorvastatin-acid / ortho-hydroxy-atorvastatin acid  (cytosol)
   Genes: PON3
   Evidence: PMID 11038166, 14531725, 11950779

253. efflux of 2-hydroxy-atorvastatin-acid into bile
   ATP [cytosol] + H2O [cytosol] + 2-hydroxy-atorvastatin-acid / ortho-hydroxy-atorvastatin acid [cytosol] → ADP [cytosol] + H+ [cytosol] + Pi [cytosol] + 2-hydroxy-atorvastatin-acid / ortho-hydroxy-atorvastatin acid [extracellular]
   Genes: ABCC2 or ABCB1
   Evidence: PMID 17470524, 16258024 Closed in the default model.

254. efflux of 2-hydroxy-atorvastatin-acid into portal blood
   2-hydroxy-atorvastatin-acid / ortho-hydroxy-atorvastatin acid [cytosol] → 2-hydroxy-atorvastatin-acid / ortho-hydroxy-atorvastatin acid [extracellular]
   Evidence: PMID 14531725, 9804052, 12036392, 18720283 Closed in the default model.

255. efflux of 2-hydroxy-atorvastatin-lactone into bile
   ATP [cytosol] + H2O [cytosol] + 2-hydroxy-atorvastatin-lactone / ortho-hydroxy-atorvastatin lactone [cytosol] → ADP [cytosol] + H+ [cytosol] + Pi [cytosol] + 2-hydroxy-atorvastatin-lactone / ortho-hydroxy-atorvastatin lactone [extracellular]
   Genes: ABCC2 or ABCB1
   Evidence: PMID 17470524, 16258024 Closed in the default model.

256. efflux of 2-hydroxy-atorvastatin-lactone into portal blood
   2-hydroxy-atorvastatin-lactone / ortho-hydroxy-atorvastatin lactone [cytosol] → 2-hydroxy-atorvastatin-lactone / ortho-hydroxy-atorvastatin lactone [extracellular]
   Evidence: PMID 14531725, 9804052, 12036392, 18720283 Closed in the default model.

257. oxidation of atorvastatin acid to 4-hydroxy-atorvastatin-acid in hepatocytes, EC 1.14.13.-, 1.14.14.1
   H+ + NADPH + O2 + atorvastatin-acid → H2O + NADP+ + 4-hydroxy-atorvastatin-acid / para-hydroxy-atorvastatin acid  (endoplasmic reticulum)
   Genes: CYP3A5 or CYP2C8 or CYP3A4
   Evidence: PMID 14531725, 9804052, 12036392, 15998357, 16388406, 18720283

258. glucuronidation of atorvastatin to atorvastatin acyl glucuronide (G2) in hepatocytes, EC 2.4.1.17
   UDP-glucuronate + atorvastatin-acid → UDP + atorvastatin-acyl-glucuronide / G2  (endoplasmic reticulum)
   Genes: UGT2B7 or UGT1A1 or UGT1A8 or UGT1A3 or UGT1A4
   Evidence: PMID 17470524 Closed in the default model.

259. spontaneous conversion of glucuronide (G2) to lactone form of atorvastatin
   atorvastatin-acyl-glucuronide / G2 → glucuronate + atorvastatin-lactone  (endoplasmic reticulum)
   Evidence: PMID 17470524 Closed in the default model.

260. glucuronidation of atorvastatin to atorvastatin ether glucuronide (G1) in hepatocytes, EC 2.4.1.17
   2 UDP-glucuronate + atorvastatin-acid → 2 H+ + 2 UDP + atorvastatin-ether-glucuronide -G1  (endoplasmic reticulum)
   Genes: UGT1A9 or UGT1A3 or UGT1A4
   Evidence: PMID 17470524 Closed in the default model.

261. spontaneous conversion of atorvastatin ether glucuronide (G1) to atorvastatin-acid
   2 H2O + atorvastatin-ether-glucuronide -G1 → 2 glucuronate + atorvastatin-acid  (endoplasmic reticulum)
   Evidence: PMID 17470524 Closed in the default model.

262. passive diffusion of atorvastatin into enterocytes
   atorvastatin-acid [extracellular] → atorvastatin-acid [cytosol]
   Evidence: PMID 21710988, 14531725 Closed in the default model.

263. exit of rosuvastatin into hepatic vein
   rosuvastatin [cytosol] → rosuvastatin [extracellular]
   Evidence: PMID 11256847, 14693307 Closed in the default model.

264. RSVitr
   rosuvastatin [cytosol] ⇌ rosuvastatin [endoplasmic reticulum]

265. demethylation of rosuvastatin in hepatocytes, EC 1.14.13.-
   H+ + NADPH + O2 + 2 SAH + rosuvastatin → H2O2 + NADP+ + 2 SAM + N-desmethyl-rosuvastatin  (endoplasmic reticulum)
   Genes: CYP2C9 or CYP2C19
   Evidence: PMID 14693307, 11256847, 22108655

266. NDERSVitr
   N-desmethyl-rosuvastatin [cytosol] ⇌ N-desmethyl-rosuvastatin [endoplasmic reticulum]

267. glucuronidation of rosuvastatin in hepatocytes
   2 UDP-glucuronate + rosuvastatin → 2 UDP + rosuvastatin-glucuronide  (endoplasmic reticulum)
   Evidence: PMID 14693307, 11256847, 22108655

268. spontaneous conversion to rosuvastatin-5S-lactone in hepatocytes
   rosuvastatin-glucuronide → 2 glucuronate + rosuvastatin-5S-lactone  (endoplasmic reticulum)
   Evidence: PMID 14693307, 11256847, 22108655, 11950779, 15801541

269. RSVLACitr
   rosuvastatin-5S-lactone [cytosol] ⇌ rosuvastatin-5S-lactone [endoplasmic reticulum]

270. beta-glucuronidase of rosuvastatin-glucuronide in hepatocytes
   2 H2O + rosuvastatin-glucuronide → 2 glucuronate + 2 H+ + rosuvastatin  (endoplasmic reticulum)
   Evidence: PMID 14693307, 11256847, 22108655, 11950779, 15801541 Closed in the default model.

271. efflux of thiomethyl-sulphoxide-acetaminophen-glucuronide into hepatic vein
   ATP [cytosol] + H2O [cytosol] + thiomethyl-sulphoxide-acetaminophen-glucuronide [cytosol] → ADP [cytosol] + H+ [cytosol] + Pi [cytosol] + thiomethyl-sulphoxide-acetaminophen-glucuronide [extracellular]
   Evidence: PMID 1026559, 11215692 Closed in the default model.

272. 3ISPVSitr
   3-alpha-iso-pravastatin [endoplasmic reticulum] → 3-alpha-iso-pravastatin [cytosol] Closed in the default model.

273. 3OHACMPitr
   3-hydroxy-acetaminophen [cytosol] → 3-hydroxy-acetaminophen [endoplasmic reticulum] Closed in the default model.

274. 5OHFVSGLUitr
   5-hydroxy-fluvastatin-glucuronide [cytosol] → 5-hydroxy-fluvastatin-glucuronide [endoplasmic reticulum] Closed in the default model.

275. 6CSMVitr
   6'-beta-carboxy-simvastatin-lactone form [cytosol] ⇌ 6'-beta-carboxy-simvastatin-lactone form [endoplasmic reticulum]

276. 6HMSMVitr
   6'-beta-hydroxy-methyl-simvastatin-lactone form [cytosol] ⇌ 6'-beta-hydroxy-methyl-simvastatin-lactone form [endoplasmic reticulum]

277. 6OHFVSitr
   6-hydroxy-fluvastatin [cytosol] → 6-hydroxy-fluvastatin [endoplasmic reticulum] Closed in the default model.

278. 6OHFVSGLUitr
   6-hydroxy-fluvastatin-glucuronide [cytosol] → 6-hydroxy-fluvastatin-glucuronide [endoplasmic reticulum] Closed in the default model.

279. AM1ACCSitr
   AM1Ac (cyclosporine) [cytosol] → AM1Ac (cyclosporine) [endoplasmic reticulum] Closed in the default model.

280. AM1CGLCitr
   AM1c-glucuronide (cyclosporine) [cytosol] → AM1c-glucuronide (cyclosporine) [endoplasmic reticulum] Closed in the default model.

281. CARIBUPGLU_Sitr
   S-carboxy ibuprofen glucuronide [cytosol] → S-carboxy ibuprofen glucuronide [endoplasmic reticulum] Closed in the default model.

282. CRVSM31itr
   cerivastatin-M31 [cytosol] → cerivastatin-M31 [endoplasmic reticulum] Closed in the default model.

283. DESFVSitr
   N-desisopropyl-fluvastatin [cytosol] → N-desisopropyl-fluvastatin [endoplasmic reticulum] Closed in the default model.

Subsystem: Drug metabolism